Inositol phosphate metabolism - Bacillus anthracis Sterne
KEGG pathway bat00562
Organism: Bacillus anthracis Sterne (Prokaryotes > Bacteria > Bacilli > Bacillus)
The steps and any description are KEGG's general ones. This genome's genes are matched to them by orthology.
Class: Metabolism > Carbohydrate metabolism

Reactions
1D-myo-Inositol 3-phosphate => myo-Inositol. 1D-myo-Inositol 3-phosphate + H2O <=> myo-Inositol + Orthophosphate (R01187, EC 3.1.3.25). Catalysed by myo-inositol-1(or 4)-monophosphatase: BAS3870.
1-Phosphatidyl-D-myo-inositol => Inositol 1-phosphate. 1-Phosphatidyl-D-myo-inositol + H2O <=> Inositol 1-phosphate + 1,2-Diacyl-sn-glycerol (R03332, EC 3.1.4.3, 4.6.1.13). Catalysed by phospholipase C: BAS0643; 1-phosphatidylinositol phosphodiesterase: BAS3604.
Inositol 1-phosphate => myo-Inositol. Inositol 1-phosphate + H2O <=> myo-Inositol + Orthophosphate (R01185, EC 3.1.3.25). Catalysed by myo-inositol-1(or 4)-monophosphatase: BAS3870.
myo-Inositol <=> 2,4,6/3,5-Pentahydroxycyclohexanone. myo-Inositol + NAD+ <=> 2,4,6/3,5-Pentahydroxycyclohexanone + NADH + H+ (R01183, EC 1.1.1.18). Catalysed by myo-inositol 2-dehydrogenase / D-chiro-inositol 1-dehydrogenase: BAS2332.
2,4,6/3,5-Pentahydroxycyclohexanone <=> 3D-3,5/4-Trihydroxycyclohexane-1,2-dione. 2,4,6/3,5-Pentahydroxycyclohexanone <=> 3D-3,5/4-Trihydroxycyclohexane-1,2-dione + H2O (R02782, EC 4.2.1.44). Catalysed by inosose dehydratase: BAS2336.
3D-3,5/4-Trihydroxycyclohexane-1,2-dione => 5-Deoxy-D-glucuronate. 3D-3,5/4-Trihydroxycyclohexane-1,2-dione + H2O <=> 5-Deoxy-D-glucuronate (R08603, EC 3.7.1.22). Catalysed by 3D-(3,5/4)-trihydroxycyclohexane-1,2-dione acylhydrolase (decyclizing): BAS2335.
5-Deoxy-D-glucuronate <=> 2-Deoxy-5-keto-D-gluconic acid (R08503, EC 5.3.1.30). Catalysed by 5-deoxy-glucuronate isomerase: BAS2338.
2-Deoxy-5-keto-D-gluconic acid => 2-Deoxy-5-keto-D-gluconic acid 6-phosphate. 2-Deoxy-5-keto-D-gluconic acid + ATP <=> 2-Deoxy-5-keto-D-gluconic acid 6-phosphate + ADP (R05661, EC 2.7.1.92). Catalysed by 5-dehydro-2-deoxygluconokinase: BAS2333.
3-Oxopropanoate => Acetyl-CoA. 3-Oxopropanoate + CoA + NAD+ <=> Acetyl-CoA + CO2 + NADH + H+ (R00705, EC 1.2.1.18, 1.2.1.27). Catalysed by malonate-semialdehyde dehydrogenase (acetylating) / methylmalonate-semialdehyde dehydrogenase: BAS2193, BAS2334.
3-Oxopropanoate => Acetyl-CoA. 3-Oxopropanoate + CoA + NADP+ <=> Acetyl-CoA + CO2 + NADPH + H+ (R00706, EC 1.2.1.18). Catalysed by malonate-semialdehyde dehydrogenase (acetylating) / methylmalonate-semialdehyde dehydrogenase: BAS2193, BAS2334.
Glycerone phosphate => D-Glyceraldehyde 3-phosphate. D-Glyceraldehyde 3-phosphate <=> Glycerone phosphate (R01015, EC 5.3.1.1). Catalysed by triosephosphate isomerase (TIM): BAS4987.
myo-Inositol 4-phosphate => myo-Inositol. myo-Inositol 4-phosphate + H2O <=> myo-Inositol + Orthophosphate (R01186, EC 3.1.3.25). Catalysed by myo-inositol-1(or 4)-monophosphatase: BAS3870.
1D-chiro-Inositol <=> 1-Keto-D-chiro-inositol. 1D-chiro-Inositol + NAD+ <=> 1-Keto-D-chiro-inositol + NADH + H+ (R09951, EC 1.1.1.369). Catalysed by myo-inositol 2-dehydrogenase / D-chiro-inositol 1-dehydrogenase: BAS2332.
